One subsystem of GCA_002959915.1 (dienerlab/2026_strain_course), a genome-scale metabolic model of an organism or community that the file does not name: 6 reactions and 1 gene.

1. 3-oxoadipate:NAD+ oxidoreductase, EC 1.3.1.32
   H+ + NADH + Maleylacetate -> NAD + 3-Oxoadipate  (cytosol)
   Genes: PPDE01000006_1_64

2. 3-oxoadipate:NADP+ oxidoreductase, EC 1.3.1.32
   H+ + NADPH + Maleylacetate -> NADP + 3-Oxoadipate  (cytosol)
   Genes: PPDE01000006_1_64

3. vanillin:NAD oxidoreductase, EC 1.2.1.67
   H2O + NAD + Vanillin -> 2 H+ + NADH + Vanillate  (cytosol)
   Genes: PPDE01000006_1_64

4. G6PDH1, EC 1.2.1.67
   NAD + D-glucose-6-phosphate -> H+ + NADH + 6-phospho-D-glucono-1-5-lactone  (cytosol)

5. Vanillin: NAD oxidoreductase (34dhbald), EC 1.2.1.67
   H2O + NAD + Protocatechualdehyde <-> H+ + NADH + Protocatechuate  (cytosol)
   Genes: PPDE01000006_1_64

6. maleylacetate reductase, EC 1.3.1.32
   H+ + NADH + 5-Methylmaleylacetate -> NAD + 2-Methyl-3-oxoadipate  (cytosol)
   Genes: PPDE01000006_1_64

Subsystem: pinoresinol degradation